Lactobacillus plantarum strain D13 (Tjmoutinho/Lactobacillus): Galactose metabolism
Organism: Lactiplantibacillus plantarum
16 reactions and 28 genes.
The model file names no subsystems; reactions are grouped by the subsystem or pathway that their identifiers have in BiGG, VMH, KEGG or MetaCyc, so a group may be only a fragment of its pathway.

reaction | equation | compartment | EC | gene rule | PMID
rxn00214_c: UDPglucose 4-epimerase | UDP-glucose <=> UDP-galactose | cytosol | 5.1.3.2 | 1590_._594_._peg_._1395 or 1590_._594_._peg_._2806 or 1590_._594_._peg_._2890 or 1590_._594_._peg_._821 | -
rxn00358_c: UDP-D-galactopyranose furanomutase | UDP-galactose <=> UDP-D-galacto-1,4-furanose | cytosol | 5.4.99.9 | 1590_._594_._peg_._2875 or 1590_._594_._peg_._2906 | -
rxn00355_c: UTP:alpha-D-galactose-1-phosphate uridylyltransferase | UTP + D-Galactose 1-phosphate <=> PPi + UDP-galactose | cytosol | 2.7.7.10 | 1590_._594_._peg_._1569 or 1590_._594_._peg_._2805 | -
rxn02318_c: D-Galactose 6-phosphate ketol-isomerase | 6-Phospho-D-galactose <=> D-Tagatose 6-phosphate | cytosol | 5.3.1.26 | 1590_._594_._peg_._1090 | -
rxn02316_c: UTP:D-Tagatose 6-phosphate 1-phosphotransferase | UTP + D-Tagatose 6-phosphate <=> UDP + H+ + D-Tagatose 1,6-biphosphate | cytosol | 2.7.1.11 | 1590_._594_._peg_._2059 or 1590_._594_._peg_._3166 | -
rxn02315_c: CTP:D-Tagatose 6-phosphate 1-phosphotransferase | CTP + D-Tagatose 6-phosphate <=> H+ + CDP + D-Tagatose 1,6-biphosphate | cytosol | 2.7.1.11 | 1590_._594_._peg_._2059 or 1590_._594_._peg_._3166 | -
rxn02314_c: ATP:D-tagatose-6-phosphate 1-phosphotransferase | ATP + D-Tagatose 6-phosphate <=> ADP + H+ + D-Tagatose 1,6-biphosphate | cytosol | 2.7.1.11, 2.7.1.144, 2.7.1.56 | 1590_._594_._peg_._1404 or 1590_._594_._peg_._1492 or (1590_._594_._peg_._2059 or 1590_._594_._peg_._3166) or (1590_._594_._peg_._2807 or 1590_._594_._peg_._3030) | -
rxn02317_c: ITP:D-Tagatose 6-phosphate 1-phosphotransferase | ITP + D-Tagatose 6-phosphate <=> H+ + IDP + D-Tagatose 1,6-biphosphate | cytosol | 2.7.1.11 | 1590_._594_._peg_._2059 or 1590_._594_._peg_._3166 | -
rxn03856_c: Galactitol-1-phosphate:NAD oxidoreductase | NAD + Galactitol 1-phosphate <=> NADH + H+ + D-Tagatose 6-phosphate | cytosol | 1.1.1.-, 1.1.1.251 | (1590_._594_._peg_._1098 or 1590_._594_._peg_._1099) or (1590_._594_._peg_._1098 or 1590_._594_._peg_._1099) | -
rxn02596_c: a-galactosidase (stachyose) | H2O + Stachyose => Galactose + Melitose | cytosol | 3.2.1.22 | 1590_._594_._peg_._1157 or 1590_._594_._peg_._1158 or 1590_._594_._peg_._2266 or 1590_._594_._peg_._652 | -
rxn00817_c: melibiose galactohydrolase | H2O + Melibiose <=> D-Glucose + Galactose | cytosol | 3.2.1.22 | 1590_._594_._peg_._1157 or 1590_._594_._peg_._1158 or 1590_._594_._peg_._2266 or 1590_._594_._peg_._652 | -
rxn00808_c: ATP:D-galactose 1-phosphotransferase | ATP + Galactose <=> ADP + H+ + D-Galactose 1-phosphate | cytosol | 2.7.1.6 | 1590_._594_._peg_._2807 or 1590_._594_._peg_._3030 | -
rxn00818_c: Raffinose galactohydrolase | H2O + Melitose => Sucrose + Galactose | cytosol | 3.2.1.22 | 1590_._594_._peg_._1157 or 1590_._594_._peg_._1158 or 1590_._594_._peg_._2266 or 1590_._594_._peg_._652 | -
rxn00575_c: sucrose glucohydrolase | H2O + Sucrose => D-Glucose + D-Fructose | cytosol | 3.2.1.10, 3.2.1.20, 3.2.1.48 | (1590_._594_._peg_._2567 or 1590_._594_._peg_._640 or 1590_._594_._peg_._656 or 1590_._594_._peg_._657 or 1590_._594_._peg_._660) or 1590_._594_._peg_._1950 | -
rxn00783_c: 2-dehydro-3-deoxy-D-galactonate-6-phosphate D-glyceraldehyde-3-phosphate-lyase (pyruvate-forming) | 2-Dehydro-3-deoxy-D-galactonate 6-phosphate <=> Pyruvate + Glyceraldehyde3-phosphate | cytosol | 4.1.2.21, 4.1.2.55 | 1590_._594_._peg_._2464 | -
rxn03838_c: rxn03838 | H2O + Manninotriose => Galactose + Melibiose | cytosol | 3.2.1.22 | 1590_._594_._peg_._1157 or 1590_._594_._peg_._1158 or 1590_._594_._peg_._2266 or 1590_._594_._peg_._652 | -

Genes: 1590_._594_._peg_._2059, 1590_._594_._peg_._3166, 1590_._594_._peg_._1404, 1590_._594_._peg_._1492, 1590_._594_._peg_._2807, 1590_._594_._peg_._3030, 1590_._594_._peg_._1395, 1590_._594_._peg_._2806, 1590_._594_._peg_._2890, 1590_._594_._peg_._821, 1590_._594_._peg_._2567, 1590_._594_._peg_._640, 1590_._594_._peg_._656, 1590_._594_._peg_._657, 1590_._594_._peg_._660, 1590_._594_._peg_._1950, 1590_._594_._peg_._2875, 1590_._594_._peg_._2906, 1590_._594_._peg_._1090, 1590_._594_._peg_._1157, 1590_._594_._peg_._1158, 1590_._594_._peg_._2266, 1590_._594_._peg_._652, 1590_._594_._peg_._1098, 1590_._594_._peg_._1099, 1590_._594_._peg_._1569, 1590_._594_._peg_._2805, 1590_._594_._peg_._2464